Cardiolipin Biosynthesis CL(18:4(6Z,9Z,12Z,15Z)/18:4(6Z,9Z,12Z,15Z)/18:1(9Z)/18:0) (SMP0220081)

Organism: Homo sapiens
Category: Metabolic

Summary:
Cardiolipin (CL) is an important component of the inner mitochondrial membrane where it constitutes about 20% of the total lipid composition. It is essential for the optimal function of numerous enzymes that are involved in mitochondrial energy metabolism (Wikipedia). Cardiolipin biosynthesis occurs mainly in the mitochondria, but there also exists an alternative synthesis route for CDP-diacylglycerol that takes place in the endoplasmic reticulum. This second route may supplement this pathway. All membrane-localized enzymes are coloured dark green in the image. First, dihydroxyacetone phosphate (or glycerone phosphate) from glycolysis is used by the cytosolic enzyme glycerol-3-phosphate dehydrogenase [NAD(+)] to synthesize sn-glycerol 3-phosphate. Second, the mitochondrial outer membrane enzyme glycerol-3-phosphate acyltransferase esterifies an acyl-group to the sn-1 position of sn-glycerol 3-phosphate to form 1-acyl-sn-glycerol 3-phosphate (lysophosphatidic acid or LPA). Third, the enzyme 1-acyl-sn-glycerol-3-phosphate acyltransferase converts LPA into phosphatidic acid (PA or 1,2-diacyl-sn-glycerol 3-phosphate) by esterifying an acyl-group to the sn-2 position of the glycerol backbone. PA is then transferred to the inner mitochondrial membrane to continue cardiolipin synthesis. Fourth, magnesium-dependent phosphatidate cytidylyltransferase catalyzes the conversion of PA into CDP-diacylglycerol. Fifth, CDP-diacylglycerol--glycerol-3-phosphate 3-phosphatidyltransferase synthesizes phosphatidylglycerophosphate (PGP). Sixth, phosphatidylglycerophosphatase and protein-tyrosine phosphatase dephosphorylates PGP to form phosphatidylglycerol (PG). Last, cardiolipin synthase catalyzes the synthesis of cardiolipin by transferring a phosphatidyl group from a second CDP-diacylglycerol to PG. It requires a divalent metal cation cofactor.

Proteins:
Glycerol-3-phosphate dehydrogenase [NAD(+)], cytoplasmic (GPD1, P21695); 1-Acyl-sn-glycerol-3-phosphate acyltransferase epsilon (AGPAT5, Q9NUQ2); Phosphatidate cytidylyltransferase 2 (CDS2, O95674); CDP-diacylglycerol--glycerol-3-phosphate 3-phosphatidyltransferase, mitochondrial (PGS1, Q32NB8); Phosphatidylglycerophosphatase and protein-tyrosine phosphatase 1 (PTPMT1, Q8WUK0); Cardiolipin synthase (CRLS1, Q9UJA2); Glycerol-3-phosphate acyltransferase

Genes in the diagram:
GPAM

Metabolites:
CDP-DG(18:1(9Z)/18:0); Coenzyme A; Cytidine monophosphate; Cytidine triphosphate; Dihydroxyacetone phosphate; Glycerol 3-phosphate; Hydrogen Ion; LysoPA(18:4(6Z,9Z,12Z,15Z)/0:0); NAD; NADH; PA(18:4(6Z,9Z,12Z,15Z)/18:4(6Z,9Z,12Z,15Z)); PG(16:0/16:0); Phosphate; Pyrophosphate; Stearidonoyl-CoA; Water

Reactions among these elements:
1. Dihydroxyacetone phosphate + NADH => Glycerol 3-phosphate + NAD; catalyst: Glycerol-3-phosphate dehydrogenase [NAD(+)], cytoplasmic (GPD1)
2. Stearidonoyl-CoA + Glycerol 3-phosphate => Coenzyme A + LysoPA(18:4(6Z,9Z,12Z,15Z)/0:0); catalyst: Glycerol-3-phosphate acyltransferase (GPAM)
3. LysoPA(18:4(6Z,9Z,12Z,15Z)/0:0) + Stearidonoyl-CoA => Coenzyme A + PA(18:4(6Z,9Z,12Z,15Z)/18:4(6Z,9Z,12Z,15Z)); catalyst: 1-Acyl-sn-glycerol-3-phosphate acyltransferase epsilon

References:
PMID 16678169, PMID 21173190, PMID 22409430, PMID 18238778, PMID 16460752, PMID 24549054, PMID 7772607, PMID 14702039, PMID 17974005